AGORA2 Streptococcus mutans NLML5: Histidine metabolism
Organism: Streptococcus mutans NLML5
15 reactions and 16 genes.

reaction | equation | compartment | EC | gene rule | PMID
ATP phosphoribosyltransferase | ATP + 5-Phospho-alpha-D-ribose 1-diphosphate → Diphosphate + 1-(5-Phosphoribosyl)-ATP | cytosol | 2.4.2.17 | 857128.3.1393_2.peg | -
phosphoribosyl-ATP pyrophosphatase | Water + 1-(5-Phosphoribosyl)-ATP → proton + Diphosphate + 1-(5-Phosphoribosyl)-AMP | cytosol | 3.6.1.31 | 857128.3.1383_4.peg | -
phosphoribosyl-AMP cyclohydrolase | Water + 1-(5-Phosphoribosyl)-AMP → 1-(5-Phosphoribosyl)-5-[(5-phosphoribosylamino)methylideneamino]imidazole-4-carboxamide | cytosol | 3.5.4.19 | 857128.3.1384_5.peg | -
1-(5-phosphoribosyl)-5-[(5-phosphoribosylamino)methylideneamino)imidazole-4-carboxamide isomerase | 1-(5-Phosphoribosyl)-5-[(5-phosphoribosylamino)methylideneamino]imidazole-4-carboxamide ⇌ 5-[(5-phospho-1-deoxyribulos-1-ylamino)methylideneamino]-1-(5-phosphoribosyl)imidazole-4-carboxamide | cytosol | 5.3.1.16 | 857128.3.1386_6.peg | -
Imidazole-glycerol-3-phosphate synthase | L-glutamine + 5-[(5-phospho-1-deoxyribulos-1-ylamino)methylideneamino]-1-(5-phosphoribosyl)imidazole-4-carboxamide → 5-Amino-1-(5-Phospho-D-ribosyl)imidazole-4-carboxamide + D-erythro-1-(Imidazol-4-yl)glycerol 3-phosphate + L-glutamate + proton | cytosol | 2.4.2.- | 857128.3.1387_7.peg | -
imidazoleglycerol-phosphate dehydratase | D-erythro-1-(Imidazol-4-yl)glycerol 3-phosphate → Water + 3-(Imidazol-4-yl)-2-oxopropyl phosphate | cytosol | 4.2.1.19 | 857128.3.1389_8.peg | -
Histidinol-phosphate aminotransferase (EC 2.6.1.9) | 2-Oxoglutarate + L-Histidinol phosphate ⇌ L-glutamate + 3-(Imidazol-4-yl)-2-oxopropyl phosphate | cytosol | 2.6.1.9 | 857128.3.1394_9.peg | -
formimidoylglutamase | N-Formimidoyl-L-glutamate + Water + proton → Formamide + L-glutamate | cytosol | 3.5.3.8 | SMU70_RS04695 | -
histidinol-phosphatase | Water + L-Histidinol phosphate → L-Histidinol + hydrogenphosphate | cytosol | 3.1.3.15 | 857128.3.354_11.peg | -
histidinol dehydrogenase | Water + L-Histidinol + 2 Nicotinamide adenine dinucleotide → 3 proton + L-histidine + 2 Nicotinamide adenine dinucleotide - reduced | cytosol | 1.1.1.23 | 857128.3.1391_15.peg | -
Histidine Decarboxylase | proton + L-histidine → Carbon dioxide + Histamine | cytosol | 4.1.1.22, 4.1.1.28 | WP_002286748.1 or SMU70_RS02755 | -
L-histidinol:NAD+ oxidoreductase | L-Histidinol + Nicotinamide adenine dinucleotide ⇌ proton + L-Histidinal + Nicotinamide adenine dinucleotide - reduced | cytosol | - | (WP_002286799.1 or SMU70_RS02360) or (WP_002286799.1 or SMU70_RS02360) | -
L-histidinal:NAD+ oxidoreductase | Water + L-Histidinal + Nicotinamide adenine dinucleotide → 2 proton + L-histidine + Nicotinamide adenine dinucleotide - reduced | cytosol | - | (SMU70_RS02360 or WP_002286799.1) or (WP_002286799.1 or SMU70_RS02360) | -
iad[c] amidohydrolase | Water + Indole-3-acetamide → indole-3-acetate + Ammonium | cytosol | 3.5.1.4 | SMU70_RS02540 | -
N-Formyl-L-aspartate amidohydrolase | Water + N-Formyl-L-aspartate ⇌ L-aspartate + Formate | cytosol | - | SMU70_RS07900 | -